One subsystem of Psychrobacter_sp_A36_bc80_testmultiplegenomes (TheMEMOLab/SalmonMicrobialGenomeAtlas_SMGA), a genome-scale metabolic model of an organism or community that the file does not name: 33 reactions and 22 genes.
The model file names no subsystems; reactions are grouped by the subsystem or pathway that their identifiers have in BiGG, VMH, KEGG or MetaCyc, so a group may be only a fragment of its pathway.

1. Acetyl CoA carbon dioxide ligase ADP forming, EC 6.4.1.2
   ATP + Bicarbonate + Acetyl-CoA → H+ + ADP + Phosphate + Malonyl CoA  (cytosol)
   Genes: Psychrobacter_sp._A36_bc80__testmultiplegenomes.RAST.CDS.362 or Psychrobacter_sp._A36_bc80__testmultiplegenomes.RAST.CDS.3813

2. Malonyl CoA acyl carrier protein S malonyltransferase, EC 2.3.1.39, 2.3.1.85, 2.3.1.86
   H+ + Malonyl CoA + ACP ⇌ CoA + Malonyl-[acyl-carrier protein]  (cytosol)
   Genes: Psychrobacter_sp._A36_bc80__testmultiplegenomes.RAST.CDS.3751 or (Psychrobacter_sp._A36_bc80__testmultiplegenomes.RAST.CDS.3754 or Psychrobacter_sp._A36_bc80__testmultiplegenomes.RAST.CDS.3755 or Psychrobacter_sp._A36_bc80__testmultiplegenomes.RAST.CDS.3753)

3. Octanoyl acyl carrier protein malonyl acyl carrier protein C acyltransferase decarboxylating, EC 2.3.1.179, 2.3.1.180, 2.3.1.41
   Octanoyl-ACP (n-C8:0ACP) + Malonyl-[acyl-carrier protein] → CO2 + 3 Oxodecanoyl acyl carrier protein + ACP  (cytosol)
   Genes: Psychrobacter_sp._A36_bc80__testmultiplegenomes.RAST.CDS.1269 or (Psychrobacter_sp._A36_bc80__testmultiplegenomes.RAST.CDS.1158 or Psychrobacter_sp._A36_bc80__testmultiplegenomes.RAST.CDS.1159)

4. 3R 3 Hydroxydecanoyl acyl carrier protein NADP plus oxidoreductase, EC 1.1.1.100, 2.3.1.85, 2.3.1.86
   NADP+ + 3R 3 Hydroxydecanoyl acyl carrier protein ⇌ H+ + NADPH + 3 Oxodecanoyl acyl carrier protein  (cytosol)
   Genes: Psychrobacter_sp._A36_bc80__testmultiplegenomes.RAST.CDS.3752 or Psychrobacter_sp._A36_bc80__testmultiplegenomes.RAST.CDS.3923

5. acetyl CoA acyl carrier protein S acetyltransferase, EC 2.3.1.179, 2.3.1.180, 2.3.1.38
   Acetyl-CoA + ACP ⇌ CoA + Acetyl-ACP  (cytosol)
   Genes: Psychrobacter_sp._A36_bc80__testmultiplegenomes.RAST.CDS.3751

6. Acyl acyl carrier protein malonyl acyl carrier protein C acyltransferase decarboxylating, EC 2.3.1.179, 2.3.1.180, 2.3.1.41
   Malonyl-[acyl-carrier protein] + Acetyl-ACP → CO2 + Acetoacetyl-ACP + ACP  (cytosol)
   Genes: Psychrobacter_sp._A36_bc80__testmultiplegenomes.RAST.CDS.1269 or (Psychrobacter_sp._A36_bc80__testmultiplegenomes.RAST.CDS.1159 or Psychrobacter_sp._A36_bc80__testmultiplegenomes.RAST.CDS.1158)

7. Acyl carrier protein acetyltransferase
   H+ + CoA + Palmitoyl-ACP (n-C16:0ACP) ⇌ Palmitoyl-CoA (n-C16:0CoA) + ACP  (cytosol)
   Genes: Psychrobacter_sp._A36_bc80__testmultiplegenomes.RAST.CDS.3754 or Psychrobacter_sp._A36_bc80__testmultiplegenomes.RAST.CDS.3753 or Psychrobacter_sp._A36_bc80__testmultiplegenomes.RAST.CDS.3755

8. 3R 3 Hydroxybutanoyl acyl carrier protein NADP plus oxidoreductase, EC 1.1.1.100, 2.3.1.85, 2.3.1.86
   NADP+ + 3R 3 Hydroxybutanoyl acyl carrier protein ⇌ NADPH + Acetoacetyl-ACP  (cytosol)
   Genes: Psychrobacter_sp._A36_bc80__testmultiplegenomes.RAST.CDS.3752 or Psychrobacter_sp._A36_bc80__testmultiplegenomes.RAST.CDS.3923

9. Tetradecanoyl acyl carrier protein malonyl acyl carrier protein C acyltransferase decarboxylating, EC 2.3.1.179, 2.3.1.180, 2.3.1.41
   Myristoyl-ACP (n-C14:0ACP) + Malonyl-[acyl-carrier protein] → CO2 + 3 Oxohexadecanoyl acp + ACP  (cytosol)
   Genes: Psychrobacter_sp._A36_bc80__testmultiplegenomes.RAST.CDS.1269 or (Psychrobacter_sp._A36_bc80__testmultiplegenomes.RAST.CDS.1158 or Psychrobacter_sp._A36_bc80__testmultiplegenomes.RAST.CDS.1159)

10. 3R 3 Hydroxypalmitoyl acyl carrier protein NADP plus oxidoreductase, EC 1.1.1.100, 2.3.1.85, 2.3.1.86
   NADP+ + 3R 3 Hydroxypalmitoyl acyl carrier protein ⇌ NADPH + 3 Oxohexadecanoyl acp  (cytosol)
   Genes: Psychrobacter_sp._A36_bc80__testmultiplegenomes.RAST.CDS.3752 or Psychrobacter_sp._A36_bc80__testmultiplegenomes.RAST.CDS.3923

11. dodecanoyl acyl carrier protein malonyl acyl carrier protein C acyltransferase decarboxylating, EC 2.3.1.179, 2.3.1.180, 2.3.1.41
   Dodecanoyl-ACP (n-C12:0ACP) + Malonyl-[acyl-carrier protein] → CO2 + 3 Oxotetradecanoyl acyl carrier protein + ACP  (cytosol)
   Genes: Psychrobacter_sp._A36_bc80__testmultiplegenomes.RAST.CDS.1269 or (Psychrobacter_sp._A36_bc80__testmultiplegenomes.RAST.CDS.1158 or Psychrobacter_sp._A36_bc80__testmultiplegenomes.RAST.CDS.1159)

12. 3R 3 Hydroxytetradecanoyl acyl carrier protein NADP plus oxidoreductase, EC 1.1.1.100, 2.3.1.85, 2.3.1.86
   NADP+ + (R)-3-Hydroxytetradecanoyl-[acyl-carrier protein] ⇌ NADPH + 3 Oxotetradecanoyl acyl carrier protein  (cytosol)
   Genes: Psychrobacter_sp._A36_bc80__testmultiplegenomes.RAST.CDS.3752 or Psychrobacter_sp._A36_bc80__testmultiplegenomes.RAST.CDS.3923

13. butyryl acyl carrier protein malonyl acyl carrier protein C acyltransferase decarboxylating, EC 2.3.1.179, 2.3.1.180, 2.3.1.41
   Butyryl-ACP (n-C4:0ACP) + Malonyl-[acyl-carrier protein] → CO2 + 3 Oxohexanoyl acyl carrier protein + ACP  (cytosol)
   Genes: Psychrobacter_sp._A36_bc80__testmultiplegenomes.RAST.CDS.1269 or (Psychrobacter_sp._A36_bc80__testmultiplegenomes.RAST.CDS.1158 or Psychrobacter_sp._A36_bc80__testmultiplegenomes.RAST.CDS.1159)

14. 3R 3 Hydroxyhexanoyl acyl carrier protein NADP plus oxidoreductase, EC 1.1.1.100, 2.3.1.85, 2.3.1.86
   NADP+ + 3 Hydroxyhexanoyl acp ⇌ NADPH + 3 Oxohexanoyl acyl carrier protein  (cytosol)
   Genes: Psychrobacter_sp._A36_bc80__testmultiplegenomes.RAST.CDS.3752 or Psychrobacter_sp._A36_bc80__testmultiplegenomes.RAST.CDS.3923

15. Decanoyl acyl carrier protein malonyl acyl carrier protein C acyltransferase decarboxylating, EC 2.3.1.179, 2.3.1.180, 2.3.1.41
   Decanoyl-ACP (n-C10:0ACP) + Malonyl-[acyl-carrier protein] → CO2 + 3 Oxododecanoyl acyl carrier protein + ACP  (cytosol)
   Genes: Psychrobacter_sp._A36_bc80__testmultiplegenomes.RAST.CDS.1269 or (Psychrobacter_sp._A36_bc80__testmultiplegenomes.RAST.CDS.1159 or Psychrobacter_sp._A36_bc80__testmultiplegenomes.RAST.CDS.1158)

16. 3R 3 Hydroxydodecanoyl acyl carrier protein NADP plus oxidoreductase, EC 1.1.1.100, 2.3.1.85, 2.3.1.86
   NADP+ + 3 Hydroxydodecanoyl acyl carrier protein ⇌ NADPH + 3 Oxododecanoyl acyl carrier protein  (cytosol)
   Genes: Psychrobacter_sp._A36_bc80__testmultiplegenomes.RAST.CDS.3752 or Psychrobacter_sp._A36_bc80__testmultiplegenomes.RAST.CDS.3923

17. hexanoyl acyl carrier protein malonyl acyl carrier protein C acyltransferase decarboxylating, EC 2.3.1.179, 2.3.1.180, 2.3.1.41
   H+ + Hexanoyl-ACP (n-C6:0ACP) + Malonyl-[acyl-carrier protein] → CO2 + 3 Oxooctanoyl acyl carrier protein + ACP  (cytosol)
   Genes: Psychrobacter_sp._A36_bc80__testmultiplegenomes.RAST.CDS.1269 or (Psychrobacter_sp._A36_bc80__testmultiplegenomes.RAST.CDS.1158 or Psychrobacter_sp._A36_bc80__testmultiplegenomes.RAST.CDS.1159)

18. 3R 3 Hydroxyoctanoyl acyl carrier protein NADP plus oxidoreductase, EC 1.1.1.100, 2.3.1.85, 2.3.1.86
   NADP+ + 3 Hydroxyoctanoyl acyl carrier protein ⇌ H+ + NADPH + 3 Oxooctanoyl acyl carrier protein  (cytosol)
   Genes: Psychrobacter_sp._A36_bc80__testmultiplegenomes.RAST.CDS.3752 or Psychrobacter_sp._A36_bc80__testmultiplegenomes.RAST.CDS.3923

19. FabH, EC 2.3.1.180
   Acetyl-CoA + Malonyl-[acyl-carrier protein] → CO2 + CoA + Acetoacetyl-ACP  (cytosol)
   Genes: Psychrobacter_sp._A36_bc80__testmultiplegenomes.RAST.CDS.2689

20. Palmitate CoA ligase AMP forming, EC 6.2.1.3
   ATP + CoA + Hexadecanoate (n-C16:0) → H+ + Diphosphate + AMP + Palmitoyl-CoA (n-C16:0CoA)  (cytosol)
   Genes: Psychrobacter_sp._A36_bc80__testmultiplegenomes.RAST.CDS.2393 or Psychrobacter_sp._A36_bc80__testmultiplegenomes.RAST.CDS.365 or Psychrobacter_sp._A36_bc80__testmultiplegenomes.RAST.CDS.3531 or Psychrobacter_sp._A36_bc80__testmultiplegenomes.RAST.CDS.1315 or Psychrobacter_sp._A36_bc80__testmultiplegenomes.RAST.CDS.1316 or Psychrobacter_sp._A36_bc80__testmultiplegenomes.RAST.CDS.2392 or Psychrobacter_sp._A36_bc80__testmultiplegenomes.RAST.CDS.3532 or Psychrobacter_sp._A36_bc80__testmultiplegenomes.RAST.CDS.1317

21. Tetradecanoyl acyl carrier protein malonyl CoA C acyltransferasedecarboxylating oxoacyl and enoyl reducing, EC 1.3.1.9, 2.3.1.86
   2 H+ + NADH + Trans-Tetradec-2-enoyl-[acyl-carrier protein] → NAD+ + Myristoyl-ACP (n-C14:0ACP)  (cytosol)
   Genes: Psychrobacter_sp._A36_bc80__testmultiplegenomes.RAST.CDS.2723

22. 3R 3 Hydroxybutanoyl acyl carrier protein hydro lyase, EC 4.2.1.58
   3R 3 Hydroxybutanoyl acyl carrier protein ⇌ H2O + But-2-enoyl-[acyl-carrier protein]  (cytosol)
   Genes: Psychrobacter_sp._A36_bc80__testmultiplegenomes.RAST.CDS.1927

23. Butyryl acyl carrier protein malonyl CoA C acyltransferasedecarboxylating oxoacyl and enoyl reducing, EC 1.3.1.9, 2.3.1.86
   2 H+ + NADH + But-2-enoyl-[acyl-carrier protein] → NAD+ + Butyryl-ACP (n-C4:0ACP)  (cytosol)
   Genes: Psychrobacter_sp._A36_bc80__testmultiplegenomes.RAST.CDS.2723

24. 3R 3 Hydroxybutanoyl acyl carrier protein hydro lyase, EC 2.3.1.85, 2.3.1.86, 4.2.1.58
   3 Hydroxyhexanoyl acp ⇌ H2O + Trans Hex 2 enoyl acp  (cytosol)
   Genes: Psychrobacter_sp._A36_bc80__testmultiplegenomes.RAST.CDS.1927

25. Hexanoyl acyl carrier protein malonyl CoA C acyltransferasedecarboxylating oxoacyl and enoyl reducing, EC 1.3.1.9, 2.3.1.86
   H+ + NADH + Trans Hex 2 enoyl acp → NAD+ + Hexanoyl-ACP (n-C6:0ACP)  (cytosol)
   Genes: Psychrobacter_sp._A36_bc80__testmultiplegenomes.RAST.CDS.2723

26. 3R 3 Hydroxybutanoyl acyl carrier protein hydro lyase, EC 2.3.1.85, 2.3.1.86, 4.2.1.58
   3 Hydroxydodecanoyl acyl carrier protein ⇌ H2O + Trans Dodec 2 enoyl acyl carrier protein  (cytosol)
   Genes: Psychrobacter_sp._A36_bc80__testmultiplegenomes.RAST.CDS.1927

27. Dodecanoyl acyl carrier protein malonyl CoA C acyltransferasedecarboxylating oxoacyl and enoyl reducing, EC 1.3.1.9, 2.3.1.86
   2 H+ + NADH + Trans Dodec 2 enoyl acyl carrier protein → NAD+ + Dodecanoyl-ACP (n-C12:0ACP)  (cytosol)
   Genes: Psychrobacter_sp._A36_bc80__testmultiplegenomes.RAST.CDS.2723

28. 3R 3 Hydroxypalmitoyl acyl carrier protein hydro lyase, EC 2.3.1.85, 2.3.1.86, 4.2.1.61
   3R 3 Hydroxypalmitoyl acyl carrier protein ⇌ H2O + Trans-Hexadec-2-enoyl-[acyl-carrier protein]  (cytosol)
   Genes: Psychrobacter_sp._A36_bc80__testmultiplegenomes.RAST.CDS.1927

29. Hexadecanoyl acyl carrier protein malonyl CoA C acyltransferasedecarboxylating oxoacyl and enoyl reducing, EC 1.3.1.9, 2.3.1.86
   H+ + NADH + Trans-Hexadec-2-enoyl-[acyl-carrier protein] → NAD+ + Palmitoyl-ACP (n-C16:0ACP)  (cytosol)
   Genes: Psychrobacter_sp._A36_bc80__testmultiplegenomes.RAST.CDS.2723

30. 3R 3 Hydroxybutanoyl acyl carrier protein hydro lyase, EC 2.3.1.85, 2.3.1.86, 4.2.1.58
   3R 3 Hydroxydecanoyl acyl carrier protein → H2O + H+ + Trans Dec 2 enoyl acyl carrier protein  (cytosol)
   Genes: unknown gene

31. Decanoyl acyl carrier protein malonyl CoA C acyltransferasedecarboxylating oxoacyl and enoyl reducing, EC 1.3.1.9, 2.3.1.86
   2 H+ + NADH + Trans Dec 2 enoyl acyl carrier protein → NAD+ + Decanoyl-ACP (n-C10:0ACP)  (cytosol)
   Genes: Psychrobacter_sp._A36_bc80__testmultiplegenomes.RAST.CDS.2723

32. 3R 3 Hydroxybutanoyl acyl carrier protein hydro lyase, EC 2.3.1.85, 2.3.1.86, 4.2.1.58
   3 Hydroxyoctanoyl acyl carrier protein ⇌ H2O + Trans Oct 2 enoyl acp  (cytosol)
   Genes: Psychrobacter_sp._A36_bc80__testmultiplegenomes.RAST.CDS.1927

33. Octanoyl acyl carrier protein malonyl CoA C acyltransferasedecarboxylating oxoacyl and enoyl reducing, EC 1.3.1.9, 2.3.1.86
   H+ + NADH + Trans Oct 2 enoyl acp → NAD+ + Octanoyl-ACP (n-C8:0ACP)  (cytosol)
   Genes: Psychrobacter_sp._A36_bc80__testmultiplegenomes.RAST.CDS.2723

Genes: Psychrobacter_sp._A36_bc80__testmultiplegenomes.RAST.CDS.362, Psychrobacter_sp._A36_bc80__testmultiplegenomes.RAST.CDS.3813, Psychrobacter_sp._A36_bc80__testmultiplegenomes.RAST.CDS.2393, Psychrobacter_sp._A36_bc80__testmultiplegenomes.RAST.CDS.365, Psychrobacter_sp._A36_bc80__testmultiplegenomes.RAST.CDS.3531, Psychrobacter_sp._A36_bc80__testmultiplegenomes.RAST.CDS.1315, Psychrobacter_sp._A36_bc80__testmultiplegenomes.RAST.CDS.1316, Psychrobacter_sp._A36_bc80__testmultiplegenomes.RAST.CDS.2392, Psychrobacter_sp._A36_bc80__testmultiplegenomes.RAST.CDS.3532, Psychrobacter_sp._A36_bc80__testmultiplegenomes.RAST.CDS.1317, Psychrobacter_sp._A36_bc80__testmultiplegenomes.RAST.CDS.2723, Psychrobacter_sp._A36_bc80__testmultiplegenomes.RAST.CDS.1927, Psychrobacter_sp._A36_bc80__testmultiplegenomes.RAST.CDS.3752, Psychrobacter_sp._A36_bc80__testmultiplegenomes.RAST.CDS.3923, Psychrobacter_sp._A36_bc80__testmultiplegenomes.RAST.CDS.1269, Psychrobacter_sp._A36_bc80__testmultiplegenomes.RAST.CDS.1158, Psychrobacter_sp._A36_bc80__testmultiplegenomes.RAST.CDS.1159, Psychrobacter_sp._A36_bc80__testmultiplegenomes.RAST.CDS.3751, Psychrobacter_sp._A36_bc80__testmultiplegenomes.RAST.CDS.3754, Psychrobacter_sp._A36_bc80__testmultiplegenomes.RAST.CDS.3753, Psychrobacter_sp._A36_bc80__testmultiplegenomes.RAST.CDS.3755, Psychrobacter_sp._A36_bc80__testmultiplegenomes.RAST.CDS.2689

Subsystem: Fatty acid biosynthesis